hydroxycinnamic acid tyramine amides biosynthesis in an organism or community that the file does not name
Subsystem of Leptolyngbya_sp.O-77 (paromita98/RECONSTRUCTION-OF-GENOME-SCALE-METABOLIC-MODEL), a genome-scale metabolic model of an organism or community that the file does not name. It holds 3 reactions and 1 gene.

1. L-tyrosine carboxy-lyase (tyramine-forming) (rxn00529_c0), EC 4.1.1.28, 4.1.1.25
   H+ + L-Tyrosine -> CO2 + Tyramine  (cytosol)

2. Feruloyl-CoA:tyramine N-(hydroxycinnamoyl)transferase (rxn01718_c0), EC 2.3.1.110
   Tyramine + Feruloyl-CoA -> H+ + CoA + N-Feruloyltyramine  (cytosol)
   Genes: NZ_AP017367_1_2535388_2535843

3. 3,4-Dihydroxy-L-phenylalanine carboxy-lyase (rxn01499_c0), EC 4.1.1.28, 4.1.1.25
   H+ + L-Dopa -> CO2 + Dopamine  (cytosol)